A KEGG organism pathway
Organism: Streptomyces flavusporus (Prokaryotes > Bacteria > Actinomycetota > Streptomyces)
Genes are placed on KEGG's reference pathway by orthology. The organism may not use every step.
Only part of this genome's gene assignments is listed here. (part 2 of 2)

Further reactions:
  Indoleglycerol phosphate <=> Indole. Indoleglycerol phosphate <=> Indole + D-Glyceraldehyde 3-phosphate (R02340, EC 4.2.1.20). Catalysed by tryptophan synthase alpha chain: trpA (ACKTSN_34295).
  L-Methionine <=> S-Adenosyl-L-methionine. Orthophosphate + Diphosphate + S-Adenosyl-L-methionine <=> ATP + L-Methionine + H2O (R00177, EC 2.5.1.6). Catalysed by S-adenosylmethionine synthetase: metK (ACKTSN_12240), metK (ACKTSN_38140).
  O-Phospho-L-serine <=> N-[(2S)-2-Amino-2-carboxyethyl]-L-glutamate. O-Phospho-L-serine + L-Glutamate <=> N-[(2S)-2-Amino-2-carboxyethyl]-L-glutamate + Orthophosphate (R11705, EC 2.5.1.140). Catalysed by N-(2-amino-2-carboxyethyl)-L-glutamate synthase: sbnA (ACKTSN_01485), sbnA (ACKTSN_29760).
  Indoleglycerol phosphate <=> L-Tryptophan. L-Serine + Indoleglycerol phosphate <=> L-Tryptophan + D-Glyceraldehyde 3-phosphate + H2O (R02722, EC 4.2.1.20). Catalysed by tryptophan synthase alpha chain: trpA.
  Chorismate <=> Prephenate (R01715, EC 5.4.99.5). Catalysed by chorismate mutase: ACKTSN_34435; chorismate mutase: aroH (ACKTSN_36240).
  L-Lysine <=> Cadaverine. L-Lysine <=> Cadaverine + CO2 (R00462, EC 4.1.1.18). Catalysed by lysine decarboxylase: desA (ACKTSN_30045).
  trans,trans-Farnesyl diphosphate <=> (1E,4S,5E,7R)-Germacra-1(10),5-dien-11-ol. trans,trans-Farnesyl diphosphate + H2O <=> (1E,4S,5E,7R)-Germacra-1(10),5-dien-11-ol + Diphosphate (R07647, EC 4.2.3.22). Catalysed by germacradienol/geosmin synthase: cyc2 (ACKTSN_10855).
  (1E,4S,5E,7R)-Germacra-1(10),5-dien-11-ol <=> Geosmin. (1E,4S,5E,7R)-Germacra-1(10),5-dien-11-ol + H2O <=> Geosmin + Acetone (R09487, EC 4.1.99.16). Catalysed by germacradienol/geosmin synthase: cyc2.
  trans,trans-Farnesyl diphosphate <=> (+)-epi-Isozizaene. trans,trans-Farnesyl diphosphate <=> (+)-epi-Isozizaene + Diphosphate (R07830, EC 4.2.3.37). Catalysed by epi-isozizaene synthase: cyc1 (ACKTSN_16215).
  Ultra-long-chain mono-unsaturated trans-2-enoyl-[acyl-carrier protein] <=> Ultra-long-chain mono-unsaturated acyl-[acyl-carrier protein]. Ultra-long-chain mono-unsaturated acyl-[acyl-carrier protein] + NAD+ <=> Ultra-long-chain mono-unsaturated trans-2-enoyl-[acyl-carrier protein] + NADH + H+ (R13269, EC 1.3.1.118). Catalysed by meromycolic acid enoyl-[acyl-carrier protein] reductase: fabI (ACKTSN_35895).
  Ultra-long-chain di-unsaturated trans-2-enoyl-[acyl-carrier protein] <=> Ultra-long-chain di-unsaturated acyl-[acyl-carrier protein]. Ultra-long-chain di-unsaturated acyl-[acyl-carrier protein] + NAD+ <=> Ultra-long-chain di-unsaturated trans-2-enoyl-[acyl-carrier protein] + NADH + H+ (R13273, EC 1.3.1.118). Catalysed by meromycolic acid enoyl-[acyl-carrier protein] reductase: fabI.
  Propanoyl-CoA + Acetyl-CoA <=> 2-Methylacetoacetyl-CoA. Propanoyl-CoA + Acetyl-CoA <=> CoA + 2-Methylacetoacetyl-CoA (R00927, EC 2.3.1.16). Catalysed by acetyl-CoA acyltransferase: ACKTSN_11270, ACKTSN_32770, ACKTSN_34390, ACKTSN_39060, ACKTSN_45185.
  Phosphoenolpyruvate + Glycerone <=> Pyruvate + Glycerone phosphate (R01012, EC 2.7.1.121). Catalysed by phosphoenolpyruvate---glycerone phosphotransferase subunit DhaK: dhaK (ACKTSN_43390).
  Pyruvate <=> Phosphoenolpyruvate. ATP + Pyruvate <=> ADP + Phosphoenolpyruvate (R00200, EC 2.7.1.40). Catalysed by pyruvate kinase: pyk (ACKTSN_14995), pyk (ACKTSN_34465).
  Pyruvate <=> Acetyl-CoA. Pyruvate + CoA + NAD+ <=> Acetyl-CoA + CO2 + NADH + H+ (R00209, EC 1.2.1.104). Catalysed by pyruvate dehydrogenase E1 component: aceE (ACKTSN_04045), aceE (ACKTSN_32535), aceE (ACKTSN_33570); dihydrolipoyl dehydrogenase: lpdA; pyruvate dehydrogenase E2 component (dihydrolipoyllysine-residue acetyltransferase): sucB (ACKTSN_33590).
  Sinapyl alcohol <=> Syringyl lignin (R03919, EC 1.11.1.21). Catalysed by catalase-peroxidase: katG (ACKTSN_06305).
  Coniferyl alcohol <=> Guaiacyl lignin (R02596, EC 1.11.1.21). Catalysed by catalase-peroxidase: katG.
  4-Coumaryl alcohol <=> p-Hydroxyphenyl lignin (R04007, EC 1.11.1.21). Catalysed by catalase-peroxidase: katG.
  Dimethylallyl diphosphate <=> tRNA containing 6-isopentenyladenosine. Dimethylallyl diphosphate + tRNA adenine <=> Diphosphate + tRNA containing 6-isopentenyladenosine (R01122, EC 2.5.1.75). Catalysed by tRNA dimethylallyltransferase: miaA (ACKTSN_13005).
  Chorismate <=> 3-[(1-Carboxyvinyl)oxy]benzoate. Chorismate <=> 3-[(1-Carboxyvinyl)oxy]benzoate + H2O (R10666, EC 4.2.1.151). Catalysed by chorismate dehydratase: ACKTSN_19950.
  3-[(1-Carboxyvinyl)oxy]benzoate <=> 6-Amino-6-deoxyfutalosine. S-Adenosyl-L-methionine + 3-[(1-Carboxyvinyl)oxy]benzoate + H2O <=> 6-Amino-6-deoxyfutalosine + L-Methionine + HCO3- (R10667, EC 2.5.1.120). Catalysed by aminodeoxyfutalosine synthase: mqnE (ACKTSN_20190).
  Dehypoxanthine futalosine <=> Cyclic dehypoxanthine futalosine. Dehypoxanthine futalosine + S-Adenosyl-L-methionine <=> Cyclic dehypoxanthine futalosine + 5'-Deoxyadenosine + L-Methionine (R08588, EC 1.21.98.1). Catalysed by cyclic dehypoxanthinyl futalosine synthase: mqnC (ACKTSN_19630).
  L-Valine <=> 3-Methyl-2-oxobutanoic acid. L-Valine + Pyruvate <=> 3-Methyl-2-oxobutanoic acid + L-Alanine (R01215, EC 2.6.1.66). Catalysed by alanine-synthesizing transaminase: ACKTSN_17500.
  2-Oxoglutarate <=> Succinyl-CoA. 2-Oxoglutarate + CoA + NAD+ <=> Succinyl-CoA + CO2 + NADH + H+ (R08549, EC 1.2.1.105). Catalysed by dihydrolipoyl dehydrogenase: lpdA.
  L-Glutamate <=> 2-Oxoglutarate. 2 L-Glutamate + NADP+ <=> L-Glutamine + 2-Oxoglutarate + NADPH + H+ (R00114, EC 1.4.1.13). Catalysed by glutamate synthase (NADPH) large chain: gltB (ACKTSN_34345).
  L-Glutamate <=> L-Glutamyl 5-phosphate. ATP + L-Glutamate <=> ADP + L-Glutamyl 5-phosphate (R00239, EC 2.7.2.11). Catalysed by glutamate 5-kinase: proB (ACKTSN_31175).
  N-Acetyl-L-glutamate <=> N-Acetyl-L-glutamate 5-phosphate. ATP + N-Acetyl-L-glutamate <=> ADP + N-Acetyl-L-glutamate 5-phosphate (R02649, EC 2.7.2.8). Catalysed by acetylglutamate kinase: argB (ACKTSN_37550).
  Uroporphyrinogen I <=> Coproporphyrinogen I. Uroporphyrinogen I <=> Coproporphyrinogen I + 4 CO2 (R04972, EC 4.1.1.37). Catalysed by uroporphyrinogen decarboxylase: hemE.
  3-Phospho-D-glycerate <=> 3-Phosphonooxypyruvate. 3-Phospho-D-glycerate + NAD+ <=> 3-Phosphonooxypyruvate + NADH + H+ (R01513, EC 1.1.1.95). Catalysed by D-3-phosphoglycerate dehydrogenase / 2-oxoglutarate reductase: serA (ACKTSN_14420).
  O-Phospho-L-serine <=> 3-Phosphonooxypyruvate. O-Phospho-L-serine + 2-Oxoglutarate <=> 3-Phosphonooxypyruvate + L-Glutamate (R04173, EC 2.6.1.52). Catalysed by phosphoserine aminotransferase: serC (ACKTSN_26010).
  L-Homocysteine <=> L-Methionine. 5-Methyltetrahydrofolate + L-Homocysteine <=> Tetrahydrofolate + L-Methionine (R00946, EC 2.1.1.13). Catalysed by 5-methyltetrahydrofolate--homocysteine methyltransferase: metH (ACKTSN_36950).
  2-(2'-Methylthio)ethylmalic acid <=> 3-(2'-Methylthio)ethylmalic acid (R08620, EC 4.2.1.170). Catalysed by 3-isopropylmalate/(R)-2-methylmalate dehydratase large subunit: leuC.
  L-Homocysteine <=> L-Methionine. S-Methyl-L-methionine + L-Homocysteine <=> 2 L-Methionine (R11063, EC 2.1.1.10). Catalysed by homocysteine S-methyltransferase: mmuM (ACKTSN_10410).
  D-Glycerate <=> 2-Phospho-D-glycerate. D-Glycerate + ATP <=> 2-Phospho-D-glycerate + ADP (R08572, EC 2.7.1.165). Catalysed by glycerate 2-kinase: ACKTSN_02490.
  2-Phospho-D-glycerate <=> Phosphoenolpyruvate. 2-Phospho-D-glycerate <=> Phosphoenolpyruvate + H2O (R00658, EC 4.2.1.11). Catalysed by enolase 1/2/3: eno (ACKTSN_27890).
  Ammonia <=> L-Glutamine. L-Glutamine + H2O <=> L-Glutamate + Ammonia (R00256, EC 3.5.1.2, 6.3.5.5). Catalysed by carbamoyl-phosphate synthase large subunit: carB; carbamoyl-phosphate synthase small subunit: carA; phosphoribosylformylglycinamidine synthase subunit PurQ / glutaminase: purQ (ACKTSN_24520).
  L-Proline <=> (S)-1-Pyrroline-5-carboxylate. L-Proline + NAD+ <=> (S)-1-Pyrroline-5-carboxylate + NADH + H+ (R01248, EC 1.5.1.2). Catalysed by pyrroline-5-carboxylate reductase: proC (ACKTSN_20620).
  L-Proline <=> (S)-1-Pyrroline-5-carboxylate. L-Proline + NADP+ <=> (S)-1-Pyrroline-5-carboxylate + NADPH + H+ (R01251, EC 1.5.1.2). Catalysed by pyrroline-5-carboxylate reductase: proC.
  ATP + Glycerol <=> ADP + sn-Glycerol 3-phosphate (R00847, EC 2.7.1.30). Catalysed by glycerol kinase: glpK (ACKTSN_36935), glpK (ACKTSN_38525), glpK (ACKTSN_45110), glpK (ACKTSN_46825).
  ADP <=> ATP. ATP + NDP <=> ADP + Nucleoside triphosphate (R00331, EC 2.7.4.6). Catalysed by nucleoside-diphosphate kinase: ndk (ACKTSN_30955).
  L-Ornithine <=> L-Glutamate 5-semialdehyde. L-Ornithine + 2-Oxoglutarate <=> L-Glutamate 5-semialdehyde + L-Glutamate (R00667, EC 2.6.1.13). Catalysed by ornithine--oxo-acid transaminase: rocD (ACKTSN_40915).
  N-Acetyl-L-glutamate 5-semialdehyde <=> N-Acetyl-L-glutamate 5-phosphate. N-Acetyl-L-glutamate 5-semialdehyde + Orthophosphate + NADP+ <=> N-Acetyl-L-glutamate 5-phosphate + NADPH + H+ (R03443, EC 1.2.1.38). Catalysed by N-acetyl-gamma-glutamyl-phosphate reductase: argC (ACKTSN_37540).
  D-Ribulose 5-phosphate <=> D-Xylulose 5-phosphate (R01529, EC 5.1.3.1). Catalysed by ribulose-phosphate 3-epimerase: rpe (ACKTSN_38165).
  D-Fructose 6-phosphate <=> D-Fructose 1,6-bisphosphate. ATP + D-Fructose 6-phosphate <=> ADP + D-Fructose 1,6-bisphosphate (R00756, EC 2.7.1.11). Catalysed by ATP-dependent phosphofructokinase / diphosphate-dependent phosphofructokinase: ACKTSN_14980, ACKTSN_33875.
  D-Glyceraldehyde 3-phosphate <=> Glycerone phosphate (R01015, EC 5.3.1.1). Catalysed by triosephosphate isomerase (TIM): tpiA (ACKTSN_34970).
  D-Glyceraldehyde 3-phosphate + D-Fructose 6-phosphate <=> D-Erythrose 4-phosphate + D-Xylulose 5-phosphate. D-Fructose 6-phosphate + D-Glyceraldehyde 3-phosphate <=> D-Erythrose 4-phosphate + D-Xylulose 5-phosphate (R01067, EC 2.2.1.1). Catalysed by transketolase: ACKTSN_06335, tkt (ACKTSN_07210).
  D-Glyceraldehyde 3-phosphate + Sedoheptulose 7-phosphate <=> D-Xylulose 5-phosphate + D-Ribose 5-phosphate. Sedoheptulose 7-phosphate + D-Glyceraldehyde 3-phosphate <=> D-Ribose 5-phosphate + D-Xylulose 5-phosphate (R01641, EC 2.2.1.1). Catalysed by transketolase: ACKTSN_06335, tkt.
  D-Glyceraldehyde 3-phosphate + Sedoheptulose 7-phosphate <=> D-Erythrose 4-phosphate + D-Fructose 6-phosphate. Sedoheptulose 7-phosphate + D-Glyceraldehyde 3-phosphate <=> D-Erythrose 4-phosphate + D-Fructose 6-phosphate (R08575, EC 2.2.1.2). Catalysed by transaldolase: tal (ACKTSN_07215), tal (ACKTSN_35050).
  D-Fructose 6-phosphate <=> D-Fructose 1,6-bisphosphate. D-Fructose 1,6-bisphosphate + H2O <=> D-Fructose 6-phosphate + Orthophosphate (R00762, EC 3.1.3.11). Catalysed by fructose-1,6-bisphosphatase II: glpX (ACKTSN_17140).
  D-Fructose 6-phosphate <=> D-Fructose 1,6-bisphosphate. Diphosphate + D-Fructose 6-phosphate <=> Orthophosphate + D-Fructose 1,6-bisphosphate (R00764, EC 2.7.1.90). Catalysed by ATP-dependent phosphofructokinase / diphosphate-dependent phosphofructokinase: ACKTSN_14980, ACKTSN_33875.
  2-Oxoadipate <=> Glutaryl-CoA. 2-Oxoadipate + CoA + NAD+ <=> Glutaryl-CoA + CO2 + NADH + H+ (R01933, EC 1.2.1.-). Catalysed by dihydrolipoyl dehydrogenase: lpdA.
  Glutaryl-CoA <=> Crotonoyl-CoA. Glutaryl-CoA + Electron-transferring flavoprotein <=> Crotonoyl-CoA + Reduced electron-transferring flavoprotein + CO2 (R02488, EC 1.3.8.6). Catalysed by glutaryl-CoA dehydrogenase: ACKTSN_36335.
  Indole <=> L-Tryptophan. L-Serine + Indole <=> L-Tryptophan + H2O (R00674, EC 4.2.1.20). Catalysed by tryptophan synthase alpha chain: trpA.
  L-Arginine <=> Urea + L-Ornithine. L-Arginine + H2O <=> L-Ornithine + Urea (R00551, EC 3.5.3.1). Catalysed by arginase: ACKTSN_02610, ACKTSN_08045.
  Urea-1-carboxylate <=> CO2. Urea-1-carboxylate + H2O <=> 2 CO2 + 2 Ammonia (R00005, EC 3.5.1.54). Catalysed by allophanate hydrolase: atzF (ACKTSN_37095).
  L-Arginine <=> L-Citrulline. L-Arginine + H2O <=> L-Citrulline + Ammonia (R00552, EC 3.5.3.6). Catalysed by arginine deiminase: ACKTSN_11625.
  L-Arginine <=> Agmatine. L-Arginine <=> Agmatine + CO2 (R00566, EC 4.1.1.19). Catalysed by arginine decarboxylase: ACKTSN_44515.
  Propanoyl-CoA <=> (S)-Methylmalonyl-CoA. ATP + Propanoyl-CoA + HCO3- <=> ADP + Orthophosphate + (S)-Methylmalonyl-CoA (R01859, EC 6.4.1.3). Catalysed by acyl-CoA carboxylase epsilon subunit: ACKTSN_17770.
  D-Glucose 1-phosphate <=> alpha-D-Glucose 6-phosphate (R00959, EC 5.4.2.2). Catalysed by phosphoglucomutase: pgm (ACKTSN_44990).
  alpha-D-Glucose 6-phosphate <=> beta-D-Glucose 6-phosphate (R02739, EC 5.3.1.9). Catalysed by glucose-6-phosphate isomerase: pgi (ACKTSN_07230), pgi (ACKTSN_34985).
  beta-D-Glucose 6-phosphate <=> D-Glucono-1,5-lactone 6-phosphate. beta-D-Glucose 6-phosphate + NADP+ <=> D-Glucono-1,5-lactone 6-phosphate + NADPH + H+ (R02736, EC 1.1.1.363, 1.1.1.49). Catalysed by glucose-6-phosphate 1-dehydrogenase: zwf (ACKTSN_07220), zwf (ACKTSN_35045).
  D-Glucono-1,5-lactone 6-phosphate <=> 6-Phospho-D-gluconate. D-Glucono-1,5-lactone 6-phosphate + H2O <=> 6-Phospho-D-gluconate (R02035, EC 3.1.1.31). Catalysed by 6-phosphogluconolactonase: pgl (ACKTSN_35035); 6-phosphogluconolactonase: ACKTSN_03345.
  6-Phospho-D-gluconate <=> D-Ribulose 5-phosphate. 6-Phospho-D-gluconate + NADP+ <=> D-Ribulose 5-phosphate + CO2 + NADPH + H+ (R01528, EC 1.1.1.44). Catalysed by 6-phosphogluconate dehydrogenase: gndA (ACKTSN_05285), gnd (ACKTSN_07235), gnd (ACKTSN_23535).
  6-Phospho-D-gluconate <=> D-Ribulose 5-phosphate. 6-Phospho-D-gluconate + NAD+ <=> D-Ribulose 5-phosphate + CO2 + NADH + H+ (R10221, EC 1.1.1.343). Catalysed by 6-phosphogluconate dehydrogenase: gndA, gnd.
  beta-D-Glucose 6-phosphate <=> D-Glucono-1,5-lactone 6-phosphate. beta-D-Glucose 6-phosphate + NAD+ <=> D-Glucono-1,5-lactone 6-phosphate + NADH + H+ (R10907, EC 1.1.1.363). Catalysed by glucose-6-phosphate 1-dehydrogenase: zwf.
  alpha-D-Glucose 6-phosphate <=> beta-D-Fructose 6-phosphate (R02740, EC 5.3.1.9). Catalysed by glucose-6-phosphate isomerase: pgi.
  alpha-D-Glucose 6-phosphate <=> D-Fructose 6-phosphate (R13199, EC 5.3.1.9). Catalysed by glucose-6-phosphate isomerase: pgi.
  D-Glucose 1-phosphate <=> D-Glucose 6-phosphate (R08639, EC 5.4.2.2). Catalysed by phosphoglucomutase: pgm.
  D-Gluconic acid <=> 6-Phospho-D-gluconate. ATP + D-Gluconic acid <=> ADP + 6-Phospho-D-gluconate (R01737, EC 2.7.1.12). Catalysed by gluconokinase: ACKTSN_36715.
  D-Glucose 6-phosphate <=> D-Fructose 6-phosphate (R00771, EC 5.3.1.9). Catalysed by glucose-6-phosphate isomerase: pgi.
  Starch <=> D-Glucose 1-phosphate. Starch + Orthophosphate <=> Amylose + D-Glucose 1-phosphate (R02111, EC 2.4.1.1). Catalysed by 4-alpha-glucanotransferase: malQ (ACKTSN_30720).
  Starch <=> Maltose + Dextrin. Starch <=> Dextrin + Maltose (R02112, EC 3.2.1.1). Catalysed by maltose alpha-D-glucosyltransferase / alpha-amylase: treS (ACKTSN_14910), treS (ACKTSN_44570).
  Maltodextrin <=> Maltose. Maltodextrin + H2O <=> Maltose (R11262, EC 3.2.1.1). Catalysed by maltose alpha-D-glucosyltransferase / alpha-amylase: treS.
  Succinate <=> Succinyl-CoA. ATP + Succinate + CoA <=> ADP + Orthophosphate + Succinyl-CoA (R00405, EC 6.2.1.5). Catalysed by succinyl-CoA synthetase alpha subunit: sucD (ACKTSN_07510), sucD (ACKTSN_18515); succinyl-CoA synthetase beta subunit: sucC (ACKTSN_07515), sucC (ACKTSN_18520).
  Penicillin <=> 6-Aminopenicillanate. Penicillin + H2O <=> Carboxylate + 6-Aminopenicillanate (R02170, EC 3.5.1.11). Catalysed by penicillin G amidase: ACKTSN_24335.
  Penicillin <=> Penicilloic acid. Penicillin + H2O <=> Penicilloic acid (R06363, EC 3.5.2.6). Catalysed by beta-lactamase class A: ACKTSN_42760.
  Aminofructose 6-phosphate <=> Iminoerythrose 4-phosphate. Aminofructose 6-phosphate + D-Ribose 5-phosphate <=> Iminoerythrose 4-phosphate + Sedoheptulose 7-phosphate (R06590, EC 2.2.1.1). Catalysed by transketolase: ACKTSN_06335, tkt.
  IMP <=> 1-(5'-Phosphoribosyl)-5-formamido-4-imidazolecarboxamide. IMP + H2O <=> 1-(5'-Phosphoribosyl)-5-formamido-4-imidazolecarboxamide (R01127, EC 3.5.4.10). Catalysed by phosphoribosylaminoimidazolecarboxamide formyltransferase / IMP cyclohydrolase: purH (ACKTSN_18490).
  IMP <=> Xanthosine 5'-phosphate. IMP + NAD+ + H2O <=> Xanthosine 5'-phosphate + NADH + H+ (R01130, EC 1.1.1.205). Catalysed by IMP dehydrogenase: ACKTSN_18705, guaB (ACKTSN_18710).
  Xanthosine 5'-phosphate <=> Xanthine. Xanthosine 5'-phosphate + Diphosphate <=> Xanthine + 5-Phospho-alpha-D-ribose 1-diphosphate (R02142, EC 2.4.2.8). Catalysed by hypoxanthine phosphoribosyltransferase: hpt (ACKTSN_20895).
  Xanthosine <=> Xanthine. Xanthosine + Orthophosphate <=> Xanthine + alpha-D-Ribose 1-phosphate (R02297, EC 2.4.2.1). Catalysed by purine-nucleoside phosphorylase: ACKTSN_17810.
  Sulfate <=> Adenylyl sulfate. ATP + Sulfate <=> Diphosphate + Adenylyl sulfate (R00529, EC 2.7.7.4). Catalysed by sulfate adenylyltransferase subunit 1: ACKTSN_10700; sulfate adenylyltransferase subunit 2: cysD (ACKTSN_10695), cysD (ACKTSN_32160).
  Ethanol <=> Acetaldehyde. Ethanol + NAD+ <=> Acetaldehyde + NADH + H+ (R00754, EC 1.1.1.1). Catalysed by alcohol dehydrogenase: ACKTSN_02210.
  5-Phosphoribosylamine <=> 5-Phospho-alpha-D-ribose 1-diphosphate. 5-Phosphoribosylamine + Diphosphate + L-Glutamate <=> L-Glutamine + 5-Phospho-alpha-D-ribose 1-diphosphate + H2O (R01072, EC 2.4.2.14). Catalysed by amidophosphoribosyltransferase: purF (ACKTSN_24540).
  beta-D-Glucose <=> beta-D-Glucose 6-phosphate. Polyphosphate + beta-D-Glucose <=> Polyphosphate + beta-D-Glucose 6-phosphate (R02187, EC 2.7.1.63). Catalysed by polyphosphate glucokinase: ppgK (ACKTSN_17110).
  (S)-3-Hydroxybutanoyl-CoA <=> Acetoacetyl-CoA. (S)-3-Hydroxybutanoyl-CoA + NAD+ <=> Acetoacetyl-CoA + NADH + H+ (R01975, EC 1.1.1.35). Catalysed by 3-hydroxyacyl-CoA dehydrogenase / enoyl-CoA hydratase / 3-hydroxybutyryl-CoA epimerase: ACKTSN_06755.
  alpha-D-Glucose <=> alpha-D-Glucose 6-phosphate. Polyphosphate + alpha-D-Glucose <=> Polyphosphate + alpha-D-Glucose 6-phosphate (R02189, EC 2.7.1.63). Catalysed by polyphosphate glucokinase: ppgK.
  (S)-3-Hydroxybutanoyl-CoA <=> Crotonoyl-CoA. (S)-3-Hydroxybutanoyl-CoA <=> Crotonoyl-CoA + H2O (R03026, EC 4.2.1.17). Catalysed by enoyl-CoA hydratase: ACKTSN_14825; 3-hydroxyacyl-CoA dehydrogenase / enoyl-CoA hydratase / 3-hydroxybutyryl-CoA epimerase: ACKTSN_06755.
  5-Phosphoribosylamine <=> 5'-Phosphoribosylglycinamide. ATP + 5-Phosphoribosylamine + Glycine <=> ADP + Orthophosphate + 5'-Phosphoribosylglycinamide (R04144, EC 6.3.4.13). Catalysed by phosphoribosylamine---glycine ligase: purD (ACKTSN_24465).
  5'-Phosphoribosylglycinamide <=> 5'-Phosphoribosyl-N-formylglycinamide. 10-Formyltetrahydrofolate + 5'-Phosphoribosylglycinamide <=> Tetrahydrofolate + 5'-Phosphoribosyl-N-formylglycinamide (R04325, EC 2.1.2.2). Catalysed by phosphoribosylglycinamide formyltransferase 1: purN (ACKTSN_18495).
  5'-Phosphoribosyl-N-formylglycinamide <=> 2-(Formamido)-N1-(5'-phosphoribosyl)acetamidine. ATP + 5'-Phosphoribosyl-N-formylglycinamide + L-Glutamine + H2O <=> ADP + Orthophosphate + 2-(Formamido)-N1-(5'-phosphoribosyl)acetamidine + L-Glutamate (R04463, EC 6.3.5.3). Catalysed by phosphoribosylformylglycinamidine synthase subunit PurS: purS (ACKTSN_24515); phosphoribosylformylglycinamidine synthase subunit PurQ / glutaminase: purQ; phosphoribosylformylglycinamidine synthase subunit PurL: purL (ACKTSN_24525).
  2-(Formamido)-N1-(5'-phosphoribosyl)acetamidine <=> Aminoimidazole ribotide. ATP + 2-(Formamido)-N1-(5'-phosphoribosyl)acetamidine <=> ADP + Orthophosphate + Aminoimidazole ribotide (R04208, EC 6.3.3.1). Catalysed by phosphoribosylformylglycinamidine cyclo-ligase: purM (ACKTSN_24545).
  1-(5'-Phosphoribosyl)-5-amino-4-(N-succinocarboxamide)-imidazole <=> 1-(5'-Phosphoribosyl)-5-amino-4-imidazolecarboxamide. 1-(5'-Phosphoribosyl)-5-amino-4-(N-succinocarboxamide)-imidazole <=> Fumarate + 1-(5'-Phosphoribosyl)-5-amino-4-imidazolecarboxamide (R04559, EC 4.3.2.2). Catalysed by adenylosuccinate lyase: purB (ACKTSN_40520).
  1-(5'-Phosphoribosyl)-5-amino-4-imidazolecarboxamide <=> 1-(5'-Phosphoribosyl)-5-formamido-4-imidazolecarboxamide. 10-Formyltetrahydrofolate + 1-(5'-Phosphoribosyl)-5-amino-4-imidazolecarboxamide <=> Tetrahydrofolate + 1-(5'-Phosphoribosyl)-5-formamido-4-imidazolecarboxamide (R04560, EC 2.1.2.3). Catalysed by phosphoribosylaminoimidazolecarboxamide formyltransferase / IMP cyclohydrolase: purH.
  (2S,3S)-3-Hydroxy-2-methylbutanoyl-CoA <=> 2-Methylacetoacetyl-CoA. (2S,3S)-3-Hydroxy-2-methylbutanoyl-CoA + NAD+ <=> 2-Methylacetoacetyl-CoA + NADH + H+ (R04203, EC 1.1.1.35). Catalysed by 3-hydroxyacyl-CoA dehydrogenase / enoyl-CoA hydratase / 3-hydroxybutyryl-CoA epimerase: ACKTSN_06755.
  (2S,3S)-3-Hydroxy-2-methylbutanoyl-CoA <=> 2-Methylbut-2-enoyl-CoA. (2S,3S)-3-Hydroxy-2-methylbutanoyl-CoA <=> 2-Methylbut-2-enoyl-CoA + H2O (R04204, EC 4.2.1.17). Catalysed by enoyl-CoA hydratase: ACKTSN_14825; 3-hydroxyacyl-CoA dehydrogenase / enoyl-CoA hydratase / 3-hydroxybutyryl-CoA epimerase: ACKTSN_06755.
  2-Octaprenyl-3-methyl-5-hydroxy-6-methoxy-1,4-benzoquinone <=> Ubiquinone-8. 2-Octaprenyl-3-methyl-5-hydroxy-6-methoxy-1,4-benzoquinone + S-Adenosyl-L-methionine <=> Ubiquinone-8 + S-Adenosyl-L-homocysteine (R05614, EC 2.1.1.64). Catalysed by 2-polyprenyl-6-hydroxyphenyl methylase / 3-demethylubiquinone-9 3-methyltransferase: ubiG.
  Diplopterol <=> Squalene. Squalene + H2O <=> Diplopterol (R07323, EC 4.2.1.129). Catalysed by squalene-hopene/tetraprenyl-beta-curcumene cyclase: shc (ACKTSN_02025), shc (ACKTSN_06600).
  Butanoyl-CoA <=> Crotonoyl-CoA. Butanoyl-CoA + NADP+ <=> Crotonoyl-CoA + NADPH + H+ (R09738, EC 1.3.1.86). Catalysed by crotonyl-CoA reductase: ccrA (ACKTSN_08540).
  Very-long-chain acyl-CoA <=> Very-long-chain alpha-carboxyacyl-CoA. ATP + Very-long-chain acyl-CoA + HCO3- <=> ADP + Orthophosphate + Very-long-chain alpha-carboxyacyl-CoA (R13256, EC 6.4.1.-). Catalysed by acyl-CoA carboxylase epsilon subunit: ACKTSN_17770.
  Links Very-long-chain acyl-[acyl-carrier protein] and Very-long-chain trans-2-enoyl-[acyl-carrier protein]. Very-long-chain acyl-[acyl-carrier protein] + NAD+ <=> Very-long-chain trans-2-enoyl-[acyl-carrier protein] + NADH + H+ (R13265, EC 1.3.1.118). Catalysed by meromycolic acid enoyl-[acyl-carrier protein] reductase: fabI.
  Sucrose <=> D-Fructose. Sucrose + H2O <=> D-Fructose + D-Glucose (R00801, EC 3.2.1.20). Catalysed by alpha-glucosidase: ACKTSN_38560, ACKTSN_46120.
  alpha,alpha'-Trehalose 6-phosphate <=> alpha,alpha-Trehalose. alpha,alpha'-Trehalose 6-phosphate + H2O <=> alpha,alpha-Trehalose + Orthophosphate (R02778, EC 3.1.3.12). Catalysed by trehalose 6-phosphate phosphatase: otsB (ACKTSN_25545).
  (S)-3-Methyl-2-oxopentanoic acid + Enzyme N6-(lipoyl)lysine <=> [Dihydrolipoyllysine-residue (2-methylpropanoyl)transferase] S-(2-methylbutanoyl)dihydrolipoyllysine + CO2 (R04225, EC 1.2.4.4). Catalysed by 2-oxoisovalerate dehydrogenase E1 component subunit alpha: pdhA (ACKTSN_23185), pdhA (ACKTSN_23265), pdhA (ACKTSN_40280).
  Enzyme N6-(dihydrolipoyl)lysine + NAD+ <=> Enzyme N6-(lipoyl)lysine + NADH + H+ (R07618, EC 1.8.1.4). Catalysed by dihydrolipoyl dehydrogenase: lpdA.
  Long-chain acyl-[acyl-carrier protein] + NAD+ <=> Long-chain trans-2-enoyl-[acyl-carrier protein] + NADH + H+ (R13261, EC 1.3.1.118). Catalysed by meromycolic acid enoyl-[acyl-carrier protein] reductase: fabI.

Other genes on the map:
  ppdK (ACKTSN_31640): pyruvate, orthophosphate dikinase [K01006; EC 2.7.9.1]
  ACKTSN_15495: L-tyrosine/L-tryptophan isonitrile synthase family protein [K22952; EC 4.1.99.24]

The pathway described above: Biosynthesis of secondary metabolites - Streptomyces flavusporus
KEGG pathway sflu01110

Modules complete in this genome:
  Valine/isoleucine biosynthesis, pyruvate => valine / 2-oxobutanoate => isoleucine (M00019)
  C10-C20 isoprenoid biosynthesis, bacteria (M00364)
  C10-C20 isoprenoid biosynthesis, archaea (M00365)
  Histidine biosynthesis, PRPP => histidine (M00026)
  Pantothenate biosynthesis, valine/L-aspartate => pantothenate (M00119)
  Heme biosynthesis, plants and bacteria, glutamate => heme (M00121)
  C5 isoprenoid biosynthesis, non-mevalonate pathway (M00096)
  Leucine biosynthesis, 2-oxoisovalerate => 2-oxoisocaproate (M00432)
  dTDP-L-Rha biosynthesis, Glc-1P => dTDP-L-Rha (M00793)
  Ornithine-ammonia cycle (M00978)
